Generated from BioCyc Pathway/Genome Database (bernardnguyen/RetSynth): PWY-6845, PWY-4983, PWY-5004
Organism: an organism or community that the file does not name
3 reactions and 4 genes.

- 2 L-arginine + 3 NADPH + H+ + 4 oxygen -> 2 L-citrulline + 2 nitric oxide + 3 NADP+ + 4 H2O in the CCO-CYTOSOL. L-Arginine,NADPH:oxygen oxidoreductase (nitric-oxide-forming) (EC 1.14.13.39), encoded by (G-14596) or (HS09149) or (HS00205) or (HS01647).
- 2 L-arginine + 2 NADPH + 2 H+ + 2 oxygen -> 2 Nomega-hydroxy-L-arginine + 2 NADP+ + 2 H2O in the CCO-CYTOSOL. RXN-13564, encoded by (G-14596) or (HS09149) or (HS00205) or (HS01647).
- 2 Nomega-hydroxy-L-arginine + NADPH + 2 oxygen -> 2 L-citrulline + 2 nitric oxide + NADP+ + 2 H2O + H+ in the CCO-CYTOSOL. RXN-13565, encoded by (G-14596) or (HS09149) or (HS00205) or (HS01647).